Pathway: Selenocompound metabolism - Stutzerimonas stutzeri DSM 4166
KEGG pathway psr00450
Organism: Stutzerimonas stutzeri DSM 4166 (Prokaryotes > Bacteria > other Gammaproteobacteria > Stutzerimonas)
The steps and any description are KEGG's general ones. This genome's genes are matched to them by orthology.
Class: Metabolism > Metabolism of other amino acids

[Reactions]
Hydrogen selenide => Selenophosphoric acid. ATP + Hydrogen selenide + H2O <=> AMP + Selenophosphoric acid + Orthophosphate (R03595, EC 2.7.9.3). Catalysed by selenide, water dikinase: selD (PSTAA_1929).
L-Seryl-tRNA(Sec) + Selenophosphoric acid => L-Selenocysteinyl-tRNA(Sec). L-Seryl-tRNA(Sec) + Selenophosphoric acid <=> L-Selenocysteinyl-tRNA(Sec) + Orthophosphate (R08219, EC 2.9.1.1). Catalysed by L-seryl-tRNA(Ser) seleniumtransferase: selA (PSTAA_0225).
Selenate => Adenylyl selenate. ATP + Selenate <=> Diphosphate + Adenylyl selenate (R04929, EC 2.7.7.4). Catalysed by bifunctional enzyme CysN/CysC: cysN (PSTAA_1014); sulfate adenylyltransferase subunit 2: cysD (PSTAA_1013).
Selenohomocysteine => L-Selenomethionine. Selenohomocysteine + 5-Methyltetrahydropteroyltri-L-glutamate <=> L-Selenomethionine + Tetrahydropteroyltri-L-glutamate (R09365, EC 2.1.1.13, 2.1.1.14). Catalysed by 5-methyltetrahydrofolate--homocysteine methyltransferase: metH (PSTAA_2250); 5-methyltetrahydropteroyltriglutamate--homocysteine methyltransferase: metE (PSTAA_2988).
L-Selenomethionine => Selenomethionyl-tRNA(Met). ATP + L-Selenomethionine + tRNA(Met) <=> AMP + Diphosphate + Selenomethionyl-tRNA(Met) (R04773, EC 6.1.1.10). Catalysed by methionyl-tRNA synthetase: metG (PSTAA_1293).
Selenite => Hydrogen selenide. Hydrogen selenide + 3 NADP+ + 3 H2O <=> Selenite + 3 NADPH + 5 H+ (R03596, EC 1.8.1.9). Catalysed by thioredoxin reductase (NADPH): trxB1 (PSTAA_2322), PSTAA_3655.
Methylselenic acid => Methaneselenol. 2 NADPH + 2 H+ + Methylselenic acid <=> 2 NADP+ + 2 H2O + Methaneselenol (R09372, EC 1.8.1.9). Catalysed by thioredoxin reductase (NADPH): trxB1, PSTAA_3655.
